Pathway: Pentose and glucuronate interconversions - Pseudomonas aeruginosa MTB-1
KEGG pathway paem00040
Organism: Pseudomonas aeruginosa MTB-1 (Prokaryotes > Bacteria > other Gammaproteobacteria > Pseudomonas)
Projected from a reference pathway through KEGG orthologs, so not all of it need apply to this organism.
Class: Metabolism > Carbohydrate metabolism

## Reactions
  UDP-glucose <=> UDP-glucuronate. UDP-glucose + H2O + 2 NAD+ <=> UDP-glucuronate + 2 NADH + 2 H+ (R00286, EC 1.1.1.22). Catalysed by UDPglucose 6-dehydrogenase: U769_07100, U769_15165.
  D-Xylulose <=> D-Xylulose 5-phosphate. ATP + D-Xylulose <=> ADP + D-Xylulose 5-phosphate (R01639, EC 2.7.1.17). Catalysed by xylulokinase: U769_13520.
  D-Glucose 1-phosphate => UDP-glucose. UTP + D-Glucose 1-phosphate <=> Diphosphate + UDP-glucose (R00289, EC 2.7.7.9). Catalysed by UTP--glucose-1-phosphate uridylyltransferase: U769_15160.
  2,5-Dioxopentanoate => 2-Oxoglutarate. 2,5-Dioxopentanoate + NADP+ + H2O <=> 2-Oxoglutarate + NADPH + H+ (R00264, EC 1.2.1.26). Catalysed by 2,5-dioxopentanoate dehydrogenase: U769_14245, U769_19490.
  2-Dehydro-3-deoxy-D-gluconate <=> (4S)-4,6-Dihydroxy-2,5-dioxohexanoate. 2-Dehydro-3-deoxy-D-gluconate + NAD+ <=> (4S)-4,6-Dihydroxy-2,5-dioxohexanoate + NADH + H+ (R01542, EC 1.1.1.127). Catalysed by 2-dehydro-3-deoxy-D-gluconate 5-dehydrogenase: U769_14065.
  D-Ribulose 5-phosphate <=> D-Xylulose 5-phosphate (R01529, EC 5.1.3.1). Catalysed by ribulose-phosphate 3-epimerase: U769_03105.
  D-Ribulose 1-phosphate <=> Glycerone phosphate + Glycolaldehyde (R12696, EC 4.1.2.17). Catalysed by L-fuculose-phosphate aldolase: U769_01120.
